ecYeast9-basic (HanhanXioyoge/ECOMAP): Reactions with no subsystem (part 16 of 18)
Organism: Saccharomyces cerevisiae S288C
3087 reactions and 883 genes.

reaction | equation | compartment | EC | gene rule | PMID
r_2688_REV: MLCL (2-18:1, 3-18:0, 4-16:1):PC (1-16:0, 2-18:1) acyltransferase, mitochondrial membrane (reversible) | 1-acylglycerophosphocholine (16:0) + cardiolipin (1-18:1, 2-18:1, 3-18:0, 4-16:1) => monolysocardiolipin (2-18:1, 3-18:0, 4-16:1) + phosphatidylcholine (1-16:0, 2-18:1) | mitochondrial membrane | 2.3.1.23 | TAZ1 | -
r_2689: MLCL (2-18:1, 3-18:0, 4-16:1):PC (1-16:1, 2-18:1) acyltransferase, mitochondrial membrane | monolysocardiolipin (2-18:1, 3-18:0, 4-16:1) + phosphatidylcholine (1-16:1, 2-18:1) => 1-acylglycerophosphocholine (16:1) + cardiolipin (1-18:1, 2-18:1, 3-18:0, 4-16:1) | mitochondrial membrane | 2.3.1.23 | TAZ1 | -
r_2689_REV: MLCL (2-18:1, 3-18:0, 4-16:1):PC (1-16:1, 2-18:1) acyltransferase, mitochondrial membrane (reversible) | 1-acylglycerophosphocholine (16:1) + cardiolipin (1-18:1, 2-18:1, 3-18:0, 4-16:1) => monolysocardiolipin (2-18:1, 3-18:0, 4-16:1) + phosphatidylcholine (1-16:1, 2-18:1) | mitochondrial membrane | 2.3.1.23 | TAZ1 | -
r_2697: MLCL (2-18:1, 3-18:1, 4-16:1):PC (1-16:1, 2-18:1) acyltransferase, mitochondrial membrane | monolysocardiolipin (2-18:1, 3-18:1, 4-16:1) + phosphatidylcholine (1-16:1, 2-18:1) => 1-acylglycerophosphocholine (16:1) + cardiolipin (1-18:1, 2-18:1, 3-18:1, 4-16:1) | mitochondrial membrane | 2.3.1.23 | TAZ1 | -
r_2697_REV: MLCL (2-18:1, 3-18:1, 4-16:1):PC (1-16:1, 2-18:1) acyltransferase, mitochondrial membrane (reversible) | 1-acylglycerophosphocholine (16:1) + cardiolipin (1-18:1, 2-18:1, 3-18:1, 4-16:1) => monolysocardiolipin (2-18:1, 3-18:1, 4-16:1) + phosphatidylcholine (1-16:1, 2-18:1) | mitochondrial membrane | 2.3.1.23 | TAZ1 | -
r_2696: MLCL (2-18:1, 3-18:1, 4-16:1):PC (1-16:0, 2-18:1) acyltransferase, mitochondrial membrane | monolysocardiolipin (2-18:1, 3-18:1, 4-16:1) + phosphatidylcholine (1-16:0, 2-18:1) => 1-acylglycerophosphocholine (16:0) + cardiolipin (1-18:1, 2-18:1, 3-18:1, 4-16:1) | mitochondrial membrane | 2.3.1.23 | TAZ1 | -
r_2696_REV: MLCL (2-18:1, 3-18:1, 4-16:1):PC (1-16:0, 2-18:1) acyltransferase, mitochondrial membrane (reversible) | 1-acylglycerophosphocholine (16:0) + cardiolipin (1-18:1, 2-18:1, 3-18:1, 4-16:1) => monolysocardiolipin (2-18:1, 3-18:1, 4-16:1) + phosphatidylcholine (1-16:0, 2-18:1) | mitochondrial membrane | 2.3.1.23 | TAZ1 | -
r_2704: MLCL (2-18:1, 3-16:0, 4-18:1):PC (1-16:0, 2-18:1) acyltransferase, mitochondrial membrane | monolysocardiolipin (2-18:1, 3-16:0, 4-18:1) + phosphatidylcholine (1-16:0, 2-18:1) => 1-acylglycerophosphocholine (16:0) + cardiolipin (1-18:1, 2-18:1, 3-16:0, 4-18:1) | mitochondrial membrane | 2.3.1.23 | TAZ1 | -
r_2700_REV: MLCL (2-18:1, 3-16:0, 4-18:1):PC (1-16:0, 2-16:1) acyltransferase, mitochondrial membrane (reversible) | cardiolipin (1-16:1, 2-18:1, 3-16:0, 4-18:1) + 1-acylglycerophosphocholine (16:0) => monolysocardiolipin (2-18:1, 3-16:0, 4-18:1) + phosphatidylcholine (1-16:0, 2-16:1) | mitochondrial membrane | 2.3.1.23 | TAZ1 | -
r_2700: MLCL (2-18:1, 3-16:0, 4-18:1):PC (1-16:0, 2-16:1) acyltransferase, mitochondrial membrane | monolysocardiolipin (2-18:1, 3-16:0, 4-18:1) + phosphatidylcholine (1-16:0, 2-16:1) => cardiolipin (1-16:1, 2-18:1, 3-16:0, 4-18:1) + 1-acylglycerophosphocholine (16:0) | mitochondrial membrane | 2.3.1.23 | TAZ1 | -
r_2619: CL (1-16:1, 2-18:1, 3-16:0, 4-18:1) phospholipase (3-position), mitochondrial membrane | H2O + cardiolipin (1-16:1, 2-18:1, 3-16:0, 4-18:1) => H+ + palmitate + monolysocardiolipin (1-16:1, 2-18:1, 4-18:1) | mitochondrial membrane | 3.5.1.- | CLD1 | -
r_2804: MLCL (1-16:1, 2-18:1, 4-18:1):PC (1-16:0, 2-16:1) acyltransferase, mitochondrial membrane | monolysocardiolipin (1-16:1, 2-18:1, 4-18:1) + phosphatidylcholine (1-16:0, 2-16:1) => cardiolipin (1-16:1, 2-18:1, 3-16:1, 4-18:1) + 1-acylglycerophosphocholine (16:0) | mitochondrial membrane | 2.3.1.23 | TAZ1 | -
r_2708_REV: MLCL (2-18:1, 3-16:1, 4-18:1):PC (1-16:0, 2-16:1) acyltransferase, mitochondrial membrane (reversible) | cardiolipin (1-16:1, 2-18:1, 3-16:1, 4-18:1) + 1-acylglycerophosphocholine (16:0) => monolysocardiolipin (2-18:1, 3-16:1, 4-18:1) + phosphatidylcholine (1-16:0, 2-16:1) | mitochondrial membrane | 2.3.1.23 | TAZ1 | -
r_2708: MLCL (2-18:1, 3-16:1, 4-18:1):PC (1-16:0, 2-16:1) acyltransferase, mitochondrial membrane | monolysocardiolipin (2-18:1, 3-16:1, 4-18:1) + phosphatidylcholine (1-16:0, 2-16:1) => cardiolipin (1-16:1, 2-18:1, 3-16:1, 4-18:1) + 1-acylglycerophosphocholine (16:0) | mitochondrial membrane | 2.3.1.23 | TAZ1 | -
r_2709_REV: MLCL (2-18:1, 3-16:1, 4-18:1):PC (1-16:1, 2-16:1) acyltransferase, mitochondrial membrane (reversible) | cardiolipin (1-16:1, 2-18:1, 3-16:1, 4-18:1) + 1-acylglycerophosphocholine (16:1) => monolysocardiolipin (2-18:1, 3-16:1, 4-18:1) + phosphatidylcholine (1-16:1, 2-16:1) | mitochondrial membrane | 2.3.1.23 | TAZ1 | -
r_2709: MLCL (2-18:1, 3-16:1, 4-18:1):PC (1-16:1, 2-16:1) acyltransferase, mitochondrial membrane | monolysocardiolipin (2-18:1, 3-16:1, 4-18:1) + phosphatidylcholine (1-16:1, 2-16:1) => cardiolipin (1-16:1, 2-18:1, 3-16:1, 4-18:1) + 1-acylglycerophosphocholine (16:1) | mitochondrial membrane | 2.3.1.23 | TAZ1 | -
r_2710_REV: MLCL (2-18:1, 3-16:1, 4-18:1):PC (1-18:0, 2-16:1) acyltransferase, mitochondrial membrane (reversible) | cardiolipin (1-16:1, 2-18:1, 3-16:1, 4-18:1) + 1-acylglycerophosphocholine (18:0) => monolysocardiolipin (2-18:1, 3-16:1, 4-18:1) + phosphatidylcholine (1-18:0, 2-16:1) | mitochondrial membrane | 2.3.1.23 | TAZ1 | -
r_2710: MLCL (2-18:1, 3-16:1, 4-18:1):PC (1-18:0, 2-16:1) acyltransferase, mitochondrial membrane | monolysocardiolipin (2-18:1, 3-16:1, 4-18:1) + phosphatidylcholine (1-18:0, 2-16:1) => cardiolipin (1-16:1, 2-18:1, 3-16:1, 4-18:1) + 1-acylglycerophosphocholine (18:0) | mitochondrial membrane | 2.3.1.23 | TAZ1 | -
r_2711_REV: MLCL (2-18:1, 3-16:1, 4-18:1):PC (1-18:1, 2-16:1) acyltransferase, mitochondrial membrane (reversible) | cardiolipin (1-16:1, 2-18:1, 3-16:1, 4-18:1) + 1-acylglycerophosphocholine (18:1) => monolysocardiolipin (2-18:1, 3-16:1, 4-18:1) + phosphatidylcholine (1-18:1, 2-16:1) | mitochondrial membrane | 2.3.1.23 | TAZ1 | -
r_2711: MLCL (2-18:1, 3-16:1, 4-18:1):PC (1-18:1, 2-16:1) acyltransferase, mitochondrial membrane | monolysocardiolipin (2-18:1, 3-16:1, 4-18:1) + phosphatidylcholine (1-18:1, 2-16:1) => cardiolipin (1-16:1, 2-18:1, 3-16:1, 4-18:1) + 1-acylglycerophosphocholine (18:1) | mitochondrial membrane | 2.3.1.23 | TAZ1 | -
r_2804_REV: MLCL (1-16:1, 2-18:1, 4-18:1):PC (1-16:0, 2-16:1) acyltransferase, mitochondrial membrane (reversible) | cardiolipin (1-16:1, 2-18:1, 3-16:1, 4-18:1) + 1-acylglycerophosphocholine (16:0) => monolysocardiolipin (1-16:1, 2-18:1, 4-18:1) + phosphatidylcholine (1-16:0, 2-16:1) | mitochondrial membrane | 2.3.1.23 | TAZ1 | -
r_2805: MLCL (1-16:1, 2-18:1, 4-18:1):PC (1-16:1, 2-16:1) acyltransferase, mitochondrial membrane | monolysocardiolipin (1-16:1, 2-18:1, 4-18:1) + phosphatidylcholine (1-16:1, 2-16:1) => cardiolipin (1-16:1, 2-18:1, 3-16:1, 4-18:1) + 1-acylglycerophosphocholine (16:1) | mitochondrial membrane | 2.3.1.23 | TAZ1 | -
r_2805_REV: MLCL (1-16:1, 2-18:1, 4-18:1):PC (1-16:1, 2-16:1) acyltransferase, mitochondrial membrane (reversible) | cardiolipin (1-16:1, 2-18:1, 3-16:1, 4-18:1) + 1-acylglycerophosphocholine (16:1) => monolysocardiolipin (1-16:1, 2-18:1, 4-18:1) + phosphatidylcholine (1-16:1, 2-16:1) | mitochondrial membrane | 2.3.1.23 | TAZ1 | -
r_2806: MLCL (1-16:1, 2-18:1, 4-18:1):PC (1-18:0, 2-16:1) acyltransferase, mitochondrial membrane | monolysocardiolipin (1-16:1, 2-18:1, 4-18:1) + phosphatidylcholine (1-18:0, 2-16:1) => cardiolipin (1-16:1, 2-18:1, 3-16:1, 4-18:1) + 1-acylglycerophosphocholine (18:0) | mitochondrial membrane | 2.3.1.23 | TAZ1 | -
r_2806_REV: MLCL (1-16:1, 2-18:1, 4-18:1):PC (1-18:0, 2-16:1) acyltransferase, mitochondrial membrane (reversible) | cardiolipin (1-16:1, 2-18:1, 3-16:1, 4-18:1) + 1-acylglycerophosphocholine (18:0) => monolysocardiolipin (1-16:1, 2-18:1, 4-18:1) + phosphatidylcholine (1-18:0, 2-16:1) | mitochondrial membrane | 2.3.1.23 | TAZ1 | -
r_2807: MLCL (1-16:1, 2-18:1, 4-18:1):PC (1-18:1, 2-16:1) acyltransferase, mitochondrial membrane | monolysocardiolipin (1-16:1, 2-18:1, 4-18:1) + phosphatidylcholine (1-18:1, 2-16:1) => cardiolipin (1-16:1, 2-18:1, 3-16:1, 4-18:1) + 1-acylglycerophosphocholine (18:1) | mitochondrial membrane | 2.3.1.23 | TAZ1 | -
r_2807_REV: MLCL (1-16:1, 2-18:1, 4-18:1):PC (1-18:1, 2-16:1) acyltransferase, mitochondrial membrane (reversible) | cardiolipin (1-16:1, 2-18:1, 3-16:1, 4-18:1) + 1-acylglycerophosphocholine (18:1) => monolysocardiolipin (1-16:1, 2-18:1, 4-18:1) + phosphatidylcholine (1-18:1, 2-16:1) | mitochondrial membrane | 2.3.1.23 | TAZ1 | -
r_2808: MLCL (1-16:1, 2-18:1, 4-18:1):PC (1-16:0, 2-18:1) acyltransferase, mitochondrial membrane | monolysocardiolipin (1-16:1, 2-18:1, 4-18:1) + phosphatidylcholine (1-16:0, 2-18:1) => 1-acylglycerophosphocholine (16:0) + cardiolipin (1-16:1, 2-18:1, 3-18:1, 4-18:1) | mitochondrial membrane | 2.3.1.23 | TAZ1 | -
r_2704_REV: MLCL (2-18:1, 3-16:0, 4-18:1):PC (1-16:0, 2-18:1) acyltransferase, mitochondrial membrane (reversible) | 1-acylglycerophosphocholine (16:0) + cardiolipin (1-18:1, 2-18:1, 3-16:0, 4-18:1) => monolysocardiolipin (2-18:1, 3-16:0, 4-18:1) + phosphatidylcholine (1-16:0, 2-18:1) | mitochondrial membrane | 2.3.1.23 | TAZ1 | -
r_2701: MLCL (2-18:1, 3-16:0, 4-18:1):PC (1-16:1, 2-16:1) acyltransferase, mitochondrial membrane | monolysocardiolipin (2-18:1, 3-16:0, 4-18:1) + phosphatidylcholine (1-16:1, 2-16:1) => cardiolipin (1-16:1, 2-18:1, 3-16:0, 4-18:1) + 1-acylglycerophosphocholine (16:1) | mitochondrial membrane | 2.3.1.23 | TAZ1 | -
r_2701_REV: MLCL (2-18:1, 3-16:0, 4-18:1):PC (1-16:1, 2-16:1) acyltransferase, mitochondrial membrane (reversible) | cardiolipin (1-16:1, 2-18:1, 3-16:0, 4-18:1) + 1-acylglycerophosphocholine (16:1) => monolysocardiolipin (2-18:1, 3-16:0, 4-18:1) + phosphatidylcholine (1-16:1, 2-16:1) | mitochondrial membrane | 2.3.1.23 | TAZ1 | -
r_2702: MLCL (2-18:1, 3-16:0, 4-18:1):PC (1-18:0, 2-16:1) acyltransferase, mitochondrial membrane | monolysocardiolipin (2-18:1, 3-16:0, 4-18:1) + phosphatidylcholine (1-18:0, 2-16:1) => cardiolipin (1-16:1, 2-18:1, 3-16:0, 4-18:1) + 1-acylglycerophosphocholine (18:0) | mitochondrial membrane | 2.3.1.23 | TAZ1 | -
r_2702_REV: MLCL (2-18:1, 3-16:0, 4-18:1):PC (1-18:0, 2-16:1) acyltransferase, mitochondrial membrane (reversible) | cardiolipin (1-16:1, 2-18:1, 3-16:0, 4-18:1) + 1-acylglycerophosphocholine (18:0) => monolysocardiolipin (2-18:1, 3-16:0, 4-18:1) + phosphatidylcholine (1-18:0, 2-16:1) | mitochondrial membrane | 2.3.1.23 | TAZ1 | -
r_2703: MLCL (2-18:1, 3-16:0, 4-18:1):PC (1-18:1, 2-16:1) acyltransferase, mitochondrial membrane | monolysocardiolipin (2-18:1, 3-16:0, 4-18:1) + phosphatidylcholine (1-18:1, 2-16:1) => cardiolipin (1-16:1, 2-18:1, 3-16:0, 4-18:1) + 1-acylglycerophosphocholine (18:1) | mitochondrial membrane | 2.3.1.23 | TAZ1 | -
r_2703_REV: MLCL (2-18:1, 3-16:0, 4-18:1):PC (1-18:1, 2-16:1) acyltransferase, mitochondrial membrane (reversible) | cardiolipin (1-16:1, 2-18:1, 3-16:0, 4-18:1) + 1-acylglycerophosphocholine (18:1) => monolysocardiolipin (2-18:1, 3-16:0, 4-18:1) + phosphatidylcholine (1-18:1, 2-16:1) | mitochondrial membrane | 2.3.1.23 | TAZ1 | -
r_2705: MLCL (2-18:1, 3-16:0, 4-18:1):PC (1-16:1, 2-18:1) acyltransferase, mitochondrial membrane | monolysocardiolipin (2-18:1, 3-16:0, 4-18:1) + phosphatidylcholine (1-16:1, 2-18:1) => 1-acylglycerophosphocholine (16:1) + cardiolipin (1-18:1, 2-18:1, 3-16:0, 4-18:1) | mitochondrial membrane | 2.3.1.23 | TAZ1 | -
r_2705_REV: MLCL (2-18:1, 3-16:0, 4-18:1):PC (1-16:1, 2-18:1) acyltransferase, mitochondrial membrane (reversible) | 1-acylglycerophosphocholine (16:1) + cardiolipin (1-18:1, 2-18:1, 3-16:0, 4-18:1) => monolysocardiolipin (2-18:1, 3-16:0, 4-18:1) + phosphatidylcholine (1-16:1, 2-18:1) | mitochondrial membrane | 2.3.1.23 | TAZ1 | -
r_2706: MLCL (2-18:1, 3-16:0, 4-18:1):PC (1-18:0, 2-18:1) acyltransferase, mitochondrial membrane | monolysocardiolipin (2-18:1, 3-16:0, 4-18:1) + phosphatidylcholine (1-18:0, 2-18:1) => 1-acylglycerophosphocholine (18:0) + cardiolipin (1-18:1, 2-18:1, 3-16:0, 4-18:1) | mitochondrial membrane | 2.3.1.23 | TAZ1 | -
r_2690_REV: MLCL (2-18:1, 3-18:0, 4-16:1):PC (1-18:0, 2-18:1) acyltransferase, mitochondrial membrane (reversible) | 1-acylglycerophosphocholine (18:0) + cardiolipin (1-18:1, 2-18:1, 3-18:0, 4-16:1) => monolysocardiolipin (2-18:1, 3-18:0, 4-16:1) + phosphatidylcholine (1-18:0, 2-18:1) | mitochondrial membrane | 2.3.1.23 | TAZ1 | -
r_2714: MLCL (2-18:1, 3-16:1, 4-18:1):PC (1-18:0, 2-18:1) acyltransferase, mitochondrial membrane | monolysocardiolipin (2-18:1, 3-16:1, 4-18:1) + phosphatidylcholine (1-18:0, 2-18:1) => 1-acylglycerophosphocholine (18:0) + cardiolipin (1-18:1, 2-18:1, 3-16:1, 4-18:1) | mitochondrial membrane | 2.3.1.23 | TAZ1 | -
r_2698_REV: MLCL (2-18:1, 3-18:1, 4-16:1):PC (1-18:0, 2-18:1) acyltransferase, mitochondrial membrane (reversible) | 1-acylglycerophosphocholine (18:0) + cardiolipin (1-18:1, 2-18:1, 3-18:1, 4-16:1) => monolysocardiolipin (2-18:1, 3-18:1, 4-16:1) + phosphatidylcholine (1-18:0, 2-18:1) | mitochondrial membrane | 2.3.1.23 | TAZ1 | -
r_2722: MLCL (1-16:0, 2-16:1, 4-16:1):PC (1-18:0, 2-18:1) acyltransferase, mitochondrial membrane | monolysocardiolipin (1-16:0, 2-16:1, 4-16:1) + phosphatidylcholine (1-18:0, 2-18:1) => cardiolipin (1-16:0, 2-16:1, 3-18:1, 4-16:1) + 1-acylglycerophosphocholine (18:0) | mitochondrial membrane | 2.3.1.23 | TAZ1 | -
r_2587: CL (1-16:0, 2-16:1, 3-18:1, 4-16:1) phospholipase (1-position), mitochondrial membrane | H2O + cardiolipin (1-16:0, 2-16:1, 3-18:1, 4-16:1) => H+ + palmitate + monolysocardiolipin (2-16:1, 3-18:1, 4-16:1) | mitochondrial membrane | 3.5.1.- | CLD1 | -
r_2720_REV: MLCL (1-16:0, 2-16:1, 4-16:1):PC (1-16:0, 2-18:1) acyltransferase, mitochondrial membrane (reversible) | cardiolipin (1-16:0, 2-16:1, 3-18:1, 4-16:1) + 1-acylglycerophosphocholine (16:0) => monolysocardiolipin (1-16:0, 2-16:1, 4-16:1) + phosphatidylcholine (1-16:0, 2-18:1) | mitochondrial membrane | 2.3.1.23 | TAZ1 | -
r_2716: MLCL (1-16:0, 2-16:1, 4-16:1):PC (1-16:0, 2-16:1) acyltransferase, mitochondrial membrane | monolysocardiolipin (1-16:0, 2-16:1, 4-16:1) + phosphatidylcholine (1-16:0, 2-16:1) => cardiolipin (1-16:0, 2-16:1, 3-16:1, 4-16:1) + 1-acylglycerophosphocholine (16:0) | mitochondrial membrane | 2.3.1.23 | TAZ1 | -
r_2585: CL (1-16:0, 2-16:1, 3-16:1, 4-16:1) phospholipase (1-position), mitochondrial membrane | H2O + cardiolipin (1-16:0, 2-16:1, 3-16:1, 4-16:1) => H+ + palmitate + monolysocardiolipin (2-16:1, 3-16:1, 4-16:1) | mitochondrial membrane | 3.5.1.- | CLD1 | -
r_2716_REV: MLCL (1-16:0, 2-16:1, 4-16:1):PC (1-16:0, 2-16:1) acyltransferase, mitochondrial membrane (reversible) | cardiolipin (1-16:0, 2-16:1, 3-16:1, 4-16:1) + 1-acylglycerophosphocholine (16:0) => monolysocardiolipin (1-16:0, 2-16:1, 4-16:1) + phosphatidylcholine (1-16:0, 2-16:1) | mitochondrial membrane | 2.3.1.23 | TAZ1 | -
r_2717: MLCL (1-16:0, 2-16:1, 4-16:1):PC (1-16:1, 2-16:1) acyltransferase, mitochondrial membrane | monolysocardiolipin (1-16:0, 2-16:1, 4-16:1) + phosphatidylcholine (1-16:1, 2-16:1) => cardiolipin (1-16:0, 2-16:1, 3-16:1, 4-16:1) + 1-acylglycerophosphocholine (16:1) | mitochondrial membrane | 2.3.1.23 | TAZ1 | -
r_2717_REV: MLCL (1-16:0, 2-16:1, 4-16:1):PC (1-16:1, 2-16:1) acyltransferase, mitochondrial membrane (reversible) | cardiolipin (1-16:0, 2-16:1, 3-16:1, 4-16:1) + 1-acylglycerophosphocholine (16:1) => monolysocardiolipin (1-16:0, 2-16:1, 4-16:1) + phosphatidylcholine (1-16:1, 2-16:1) | mitochondrial membrane | 2.3.1.23 | TAZ1 | -
r_2718: MLCL (1-16:0, 2-16:1, 4-16:1):PC (1-18:0, 2-16:1) acyltransferase, mitochondrial membrane | monolysocardiolipin (1-16:0, 2-16:1, 4-16:1) + phosphatidylcholine (1-18:0, 2-16:1) => cardiolipin (1-16:0, 2-16:1, 3-16:1, 4-16:1) + 1-acylglycerophosphocholine (18:0) | mitochondrial membrane | 2.3.1.23 | TAZ1 | -
r_2718_REV: MLCL (1-16:0, 2-16:1, 4-16:1):PC (1-18:0, 2-16:1) acyltransferase, mitochondrial membrane (reversible) | cardiolipin (1-16:0, 2-16:1, 3-16:1, 4-16:1) + 1-acylglycerophosphocholine (18:0) => monolysocardiolipin (1-16:0, 2-16:1, 4-16:1) + phosphatidylcholine (1-18:0, 2-16:1) | mitochondrial membrane | 2.3.1.23 | TAZ1 | -
r_2719: MLCL (1-16:0, 2-16:1, 4-16:1):PC (1-18:1, 2-16:1) acyltransferase, mitochondrial membrane | monolysocardiolipin (1-16:0, 2-16:1, 4-16:1) + phosphatidylcholine (1-18:1, 2-16:1) => cardiolipin (1-16:0, 2-16:1, 3-16:1, 4-16:1) + 1-acylglycerophosphocholine (18:1) | mitochondrial membrane | 2.3.1.23 | TAZ1 | -
r_2719_REV: MLCL (1-16:0, 2-16:1, 4-16:1):PC (1-18:1, 2-16:1) acyltransferase, mitochondrial membrane (reversible) | cardiolipin (1-16:0, 2-16:1, 3-16:1, 4-16:1) + 1-acylglycerophosphocholine (18:1) => monolysocardiolipin (1-16:0, 2-16:1, 4-16:1) + phosphatidylcholine (1-18:1, 2-16:1) | mitochondrial membrane | 2.3.1.23 | TAZ1 | -
r_2720: MLCL (1-16:0, 2-16:1, 4-16:1):PC (1-16:0, 2-18:1) acyltransferase, mitochondrial membrane | monolysocardiolipin (1-16:0, 2-16:1, 4-16:1) + phosphatidylcholine (1-16:0, 2-18:1) => cardiolipin (1-16:0, 2-16:1, 3-18:1, 4-16:1) + 1-acylglycerophosphocholine (16:0) | mitochondrial membrane | 2.3.1.23 | TAZ1 | -
r_2721_REV: MLCL (1-16:0, 2-16:1, 4-16:1):PC (1-16:1, 2-18:1) acyltransferase, mitochondrial membrane (reversible) | cardiolipin (1-16:0, 2-16:1, 3-18:1, 4-16:1) + 1-acylglycerophosphocholine (16:1) => monolysocardiolipin (1-16:0, 2-16:1, 4-16:1) + phosphatidylcholine (1-16:1, 2-18:1) | mitochondrial membrane | 2.3.1.23 | TAZ1 | -
r_2721: MLCL (1-16:0, 2-16:1, 4-16:1):PC (1-16:1, 2-18:1) acyltransferase, mitochondrial membrane | monolysocardiolipin (1-16:0, 2-16:1, 4-16:1) + phosphatidylcholine (1-16:1, 2-18:1) => cardiolipin (1-16:0, 2-16:1, 3-18:1, 4-16:1) + 1-acylglycerophosphocholine (16:1) | mitochondrial membrane | 2.3.1.23 | TAZ1 | -
r_2722_REV: MLCL (1-16:0, 2-16:1, 4-16:1):PC (1-18:0, 2-18:1) acyltransferase, mitochondrial membrane (reversible) | cardiolipin (1-16:0, 2-16:1, 3-18:1, 4-16:1) + 1-acylglycerophosphocholine (18:0) => monolysocardiolipin (1-16:0, 2-16:1, 4-16:1) + phosphatidylcholine (1-18:0, 2-18:1) | mitochondrial membrane | 2.3.1.23 | TAZ1 | -
r_2723: MLCL (1-16:0, 2-16:1, 4-16:1):PC (1-18:1, 2-18:1) acyltransferase, mitochondrial membrane | monolysocardiolipin (1-16:0, 2-16:1, 4-16:1) + phosphatidylcholine (1-18:1, 2-18:1) => cardiolipin (1-16:0, 2-16:1, 3-18:1, 4-16:1) + 1-acylglycerophosphocholine (18:1) | mitochondrial membrane | 2.3.1.23 | TAZ1 | -
r_2723_REV: MLCL (1-16:0, 2-16:1, 4-16:1):PC (1-18:1, 2-18:1) acyltransferase, mitochondrial membrane (reversible) | cardiolipin (1-16:0, 2-16:1, 3-18:1, 4-16:1) + 1-acylglycerophosphocholine (18:1) => monolysocardiolipin (1-16:0, 2-16:1, 4-16:1) + phosphatidylcholine (1-18:1, 2-18:1) | mitochondrial membrane | 2.3.1.23 | TAZ1 | -
r_2707: MLCL (2-18:1, 3-16:0, 4-18:1):PC (1-18:1, 2-18:1) acyltransferase, mitochondrial membrane | monolysocardiolipin (2-18:1, 3-16:0, 4-18:1) + phosphatidylcholine (1-18:1, 2-18:1) => 1-acylglycerophosphocholine (18:1) + cardiolipin (1-18:1, 2-18:1, 3-16:0, 4-18:1) | mitochondrial membrane | 2.3.1.23 | TAZ1 | -
r_2699_REV: MLCL (2-18:1, 3-18:1, 4-16:1):PC (1-18:1, 2-18:1) acyltransferase, mitochondrial membrane (reversible) | 1-acylglycerophosphocholine (18:1) + cardiolipin (1-18:1, 2-18:1, 3-18:1, 4-16:1) => monolysocardiolipin (2-18:1, 3-18:1, 4-16:1) + phosphatidylcholine (1-18:1, 2-18:1) | mitochondrial membrane | 2.3.1.23 | TAZ1 | -
r_2715: MLCL (2-18:1, 3-16:1, 4-18:1):PC (1-18:1, 2-18:1) acyltransferase, mitochondrial membrane | monolysocardiolipin (2-18:1, 3-16:1, 4-18:1) + phosphatidylcholine (1-18:1, 2-18:1) => 1-acylglycerophosphocholine (18:1) + cardiolipin (1-18:1, 2-18:1, 3-16:1, 4-18:1) | mitochondrial membrane | 2.3.1.23 | TAZ1 | -
r_2707_REV: MLCL (2-18:1, 3-16:0, 4-18:1):PC (1-18:1, 2-18:1) acyltransferase, mitochondrial membrane (reversible) | 1-acylglycerophosphocholine (18:1) + cardiolipin (1-18:1, 2-18:1, 3-16:0, 4-18:1) => monolysocardiolipin (2-18:1, 3-16:0, 4-18:1) + phosphatidylcholine (1-18:1, 2-18:1) | mitochondrial membrane | 2.3.1.23 | TAZ1 | -
r_2731: MLCL (1-16:0, 2-16:1, 4-18:1):PC (1-18:1, 2-18:1) acyltransferase, mitochondrial membrane | monolysocardiolipin (1-16:0, 2-16:1, 4-18:1) + phosphatidylcholine (1-18:1, 2-18:1) => 1-acylglycerophosphocholine (18:1) + cardiolipin (1-16:0, 2-16:1, 3-18:1, 4-18:1) | mitochondrial membrane | 2.3.1.23 | TAZ1 | -
r_2715_REV: MLCL (2-18:1, 3-16:1, 4-18:1):PC (1-18:1, 2-18:1) acyltransferase, mitochondrial membrane (reversible) | 1-acylglycerophosphocholine (18:1) + cardiolipin (1-18:1, 2-18:1, 3-16:1, 4-18:1) => monolysocardiolipin (2-18:1, 3-16:1, 4-18:1) + phosphatidylcholine (1-18:1, 2-18:1) | mitochondrial membrane | 2.3.1.23 | TAZ1 | -
r_2712: MLCL (2-18:1, 3-16:1, 4-18:1):PC (1-16:0, 2-18:1) acyltransferase, mitochondrial membrane | monolysocardiolipin (2-18:1, 3-16:1, 4-18:1) + phosphatidylcholine (1-16:0, 2-18:1) => 1-acylglycerophosphocholine (16:0) + cardiolipin (1-18:1, 2-18:1, 3-16:1, 4-18:1) | mitochondrial membrane | 2.3.1.23 | TAZ1 | -
r_2712_REV: MLCL (2-18:1, 3-16:1, 4-18:1):PC (1-16:0, 2-18:1) acyltransferase, mitochondrial membrane (reversible) | 1-acylglycerophosphocholine (16:0) + cardiolipin (1-18:1, 2-18:1, 3-16:1, 4-18:1) => monolysocardiolipin (2-18:1, 3-16:1, 4-18:1) + phosphatidylcholine (1-16:0, 2-18:1) | mitochondrial membrane | 2.3.1.23 | TAZ1 | -
r_2713: MLCL (2-18:1, 3-16:1, 4-18:1):PC (1-16:1, 2-18:1) acyltransferase, mitochondrial membrane | monolysocardiolipin (2-18:1, 3-16:1, 4-18:1) + phosphatidylcholine (1-16:1, 2-18:1) => 1-acylglycerophosphocholine (16:1) + cardiolipin (1-18:1, 2-18:1, 3-16:1, 4-18:1) | mitochondrial membrane | 2.3.1.23 | TAZ1 | -
r_2713_REV: MLCL (2-18:1, 3-16:1, 4-18:1):PC (1-16:1, 2-18:1) acyltransferase, mitochondrial membrane (reversible) | 1-acylglycerophosphocholine (16:1) + cardiolipin (1-18:1, 2-18:1, 3-16:1, 4-18:1) => monolysocardiolipin (2-18:1, 3-16:1, 4-18:1) + phosphatidylcholine (1-16:1, 2-18:1) | mitochondrial membrane | 2.3.1.23 | TAZ1 | -
r_2729: MLCL (1-16:0, 2-16:1, 4-18:1):PC (1-16:1, 2-18:1) acyltransferase, mitochondrial membrane | monolysocardiolipin (1-16:0, 2-16:1, 4-18:1) + phosphatidylcholine (1-16:1, 2-18:1) => 1-acylglycerophosphocholine (16:1) + cardiolipin (1-16:0, 2-16:1, 3-18:1, 4-18:1) | mitochondrial membrane | 2.3.1.23 | TAZ1 | -
r_2725_REV: MLCL (1-16:0, 2-16:1, 4-18:1):PC (1-16:1, 2-16:1) acyltransferase, mitochondrial membrane (reversible) | cardiolipin (1-16:0, 2-16:1, 3-16:1, 4-18:1) + 1-acylglycerophosphocholine (16:1) => monolysocardiolipin (1-16:0, 2-16:1, 4-18:1) + phosphatidylcholine (1-16:1, 2-16:1) | mitochondrial membrane | 2.3.1.23 | TAZ1 | -
r_2724: MLCL (1-16:0, 2-16:1, 4-18:1):PC (1-16:0, 2-16:1) acyltransferase, mitochondrial membrane | monolysocardiolipin (1-16:0, 2-16:1, 4-18:1) + phosphatidylcholine (1-16:0, 2-16:1) => cardiolipin (1-16:0, 2-16:1, 3-16:1, 4-18:1) + 1-acylglycerophosphocholine (16:0) | mitochondrial membrane | 2.3.1.23 | TAZ1 | -
r_2724_REV: MLCL (1-16:0, 2-16:1, 4-18:1):PC (1-16:0, 2-16:1) acyltransferase, mitochondrial membrane (reversible) | cardiolipin (1-16:0, 2-16:1, 3-16:1, 4-18:1) + 1-acylglycerophosphocholine (16:0) => monolysocardiolipin (1-16:0, 2-16:1, 4-18:1) + phosphatidylcholine (1-16:0, 2-16:1) | mitochondrial membrane | 2.3.1.23 | TAZ1 | -
r_2725: MLCL (1-16:0, 2-16:1, 4-18:1):PC (1-16:1, 2-16:1) acyltransferase, mitochondrial membrane | monolysocardiolipin (1-16:0, 2-16:1, 4-18:1) + phosphatidylcholine (1-16:1, 2-16:1) => cardiolipin (1-16:0, 2-16:1, 3-16:1, 4-18:1) + 1-acylglycerophosphocholine (16:1) | mitochondrial membrane | 2.3.1.23 | TAZ1 | -
r_2726_REV: MLCL (1-16:0, 2-16:1, 4-18:1):PC (1-18:0, 2-16:1) acyltransferase, mitochondrial membrane (reversible) | cardiolipin (1-16:0, 2-16:1, 3-16:1, 4-18:1) + 1-acylglycerophosphocholine (18:0) => monolysocardiolipin (1-16:0, 2-16:1, 4-18:1) + phosphatidylcholine (1-18:0, 2-16:1) | mitochondrial membrane | 2.3.1.23 | TAZ1 | -
r_2726: MLCL (1-16:0, 2-16:1, 4-18:1):PC (1-18:0, 2-16:1) acyltransferase, mitochondrial membrane | monolysocardiolipin (1-16:0, 2-16:1, 4-18:1) + phosphatidylcholine (1-18:0, 2-16:1) => cardiolipin (1-16:0, 2-16:1, 3-16:1, 4-18:1) + 1-acylglycerophosphocholine (18:0) | mitochondrial membrane | 2.3.1.23 | TAZ1 | -
r_2727_REV: MLCL (1-16:0, 2-16:1, 4-18:1):PC (1-18:1, 2-16:1) acyltransferase, mitochondrial membrane (reversible) | cardiolipin (1-16:0, 2-16:1, 3-16:1, 4-18:1) + 1-acylglycerophosphocholine (18:1) => monolysocardiolipin (1-16:0, 2-16:1, 4-18:1) + phosphatidylcholine (1-18:1, 2-16:1) | mitochondrial membrane | 2.3.1.23 | TAZ1 | -
r_2727: MLCL (1-16:0, 2-16:1, 4-18:1):PC (1-18:1, 2-16:1) acyltransferase, mitochondrial membrane | monolysocardiolipin (1-16:0, 2-16:1, 4-18:1) + phosphatidylcholine (1-18:1, 2-16:1) => cardiolipin (1-16:0, 2-16:1, 3-16:1, 4-18:1) + 1-acylglycerophosphocholine (18:1) | mitochondrial membrane | 2.3.1.23 | TAZ1 | -
r_2731_REV: MLCL (1-16:0, 2-16:1, 4-18:1):PC (1-18:1, 2-18:1) acyltransferase, mitochondrial membrane (reversible) | 1-acylglycerophosphocholine (18:1) + cardiolipin (1-16:0, 2-16:1, 3-18:1, 4-18:1) => monolysocardiolipin (1-16:0, 2-16:1, 4-18:1) + phosphatidylcholine (1-18:1, 2-18:1) | mitochondrial membrane | 2.3.1.23 | TAZ1 | -
r_2728: MLCL (1-16:0, 2-16:1, 4-18:1):PC (1-16:0, 2-18:1) acyltransferase, mitochondrial membrane | monolysocardiolipin (1-16:0, 2-16:1, 4-18:1) + phosphatidylcholine (1-16:0, 2-18:1) => 1-acylglycerophosphocholine (16:0) + cardiolipin (1-16:0, 2-16:1, 3-18:1, 4-18:1) | mitochondrial membrane | 2.3.1.23 | TAZ1 | -
r_2728_REV: MLCL (1-16:0, 2-16:1, 4-18:1):PC (1-16:0, 2-18:1) acyltransferase, mitochondrial membrane (reversible) | 1-acylglycerophosphocholine (16:0) + cardiolipin (1-16:0, 2-16:1, 3-18:1, 4-18:1) => monolysocardiolipin (1-16:0, 2-16:1, 4-18:1) + phosphatidylcholine (1-16:0, 2-18:1) | mitochondrial membrane | 2.3.1.23 | TAZ1 | -
r_2730: MLCL (1-16:0, 2-16:1, 4-18:1):PC (1-18:0, 2-18:1) acyltransferase, mitochondrial membrane | monolysocardiolipin (1-16:0, 2-16:1, 4-18:1) + phosphatidylcholine (1-18:0, 2-18:1) => 1-acylglycerophosphocholine (18:0) + cardiolipin (1-16:0, 2-16:1, 3-18:1, 4-18:1) | mitochondrial membrane | 2.3.1.23 | TAZ1 | -
r_2706_REV: MLCL (2-18:1, 3-16:0, 4-18:1):PC (1-18:0, 2-18:1) acyltransferase, mitochondrial membrane (reversible) | 1-acylglycerophosphocholine (18:0) + cardiolipin (1-18:1, 2-18:1, 3-16:0, 4-18:1) => monolysocardiolipin (2-18:1, 3-16:0, 4-18:1) + phosphatidylcholine (1-18:0, 2-18:1) | mitochondrial membrane | 2.3.1.23 | TAZ1 | -
r_2746: MLCL (1-16:1, 2-16:1, 4-18:1):PC (1-18:0, 2-18:1) acyltransferase, mitochondrial membrane | monolysocardiolipin (1-16:1, 2-16:1, 4-18:1) + phosphatidylcholine (1-18:0, 2-18:1) => 1-acylglycerophosphocholine (18:0) + cardiolipin (1-16:1, 2-16:1, 3-18:1, 4-18:1) | mitochondrial membrane | 2.3.1.23 | TAZ1 | -
r_2714_REV: MLCL (2-18:1, 3-16:1, 4-18:1):PC (1-18:0, 2-18:1) acyltransferase, mitochondrial membrane (reversible) | 1-acylglycerophosphocholine (18:0) + cardiolipin (1-18:1, 2-18:1, 3-16:1, 4-18:1) => monolysocardiolipin (2-18:1, 3-16:1, 4-18:1) + phosphatidylcholine (1-18:0, 2-18:1) | mitochondrial membrane | 2.3.1.23 | TAZ1 | -
r_2754: MLCL (1-18:0, 2-16:1, 4-16:1):PC (1-18:0, 2-18:1) acyltransferase, mitochondrial membrane | monolysocardiolipin (1-18:0, 2-16:1, 4-16:1) + phosphatidylcholine (1-18:0, 2-18:1) => cardiolipin (1-18:0, 2-16:1, 3-18:1, 4-16:1) + 1-acylglycerophosphocholine (18:0) | mitochondrial membrane | 2.3.1.23 | TAZ1 | -
r_2593: CL (1-18:0, 2-16:1, 3-18:1, 4-16:1) phospholipase (1-position), mitochondrial membrane | H2O + cardiolipin (1-18:0, 2-16:1, 3-18:1, 4-16:1) => H+ + monolysocardiolipin (2-16:1, 3-18:1, 4-16:1) + stearate | mitochondrial membrane | 3.5.1.- | CLD1 | -
r_2752_REV: MLCL (1-18:0, 2-16:1, 4-16:1):PC (1-16:0, 2-18:1) acyltransferase, mitochondrial membrane (reversible) | cardiolipin (1-18:0, 2-16:1, 3-18:1, 4-16:1) + 1-acylglycerophosphocholine (16:0) => monolysocardiolipin (1-18:0, 2-16:1, 4-16:1) + phosphatidylcholine (1-16:0, 2-18:1) | mitochondrial membrane | 2.3.1.23 | TAZ1 | -
r_2748: MLCL (1-18:0, 2-16:1, 4-16:1):PC (1-16:0, 2-16:1) acyltransferase, mitochondrial membrane | monolysocardiolipin (1-18:0, 2-16:1, 4-16:1) + phosphatidylcholine (1-16:0, 2-16:1) => cardiolipin (1-18:0, 2-16:1, 3-16:1, 4-16:1) + 1-acylglycerophosphocholine (16:0) | mitochondrial membrane | 2.3.1.23 | TAZ1 | -
r_2591: CL (1-18:0, 2-16:1, 3-16:1, 4-16:1) phospholipase (1-position), mitochondrial membrane | H2O + cardiolipin (1-18:0, 2-16:1, 3-16:1, 4-16:1) => H+ + monolysocardiolipin (2-16:1, 3-16:1, 4-16:1) + stearate | mitochondrial membrane | 3.5.1.- | CLD1 | -
r_2748_REV: MLCL (1-18:0, 2-16:1, 4-16:1):PC (1-16:0, 2-16:1) acyltransferase, mitochondrial membrane (reversible) | cardiolipin (1-18:0, 2-16:1, 3-16:1, 4-16:1) + 1-acylglycerophosphocholine (16:0) => monolysocardiolipin (1-18:0, 2-16:1, 4-16:1) + phosphatidylcholine (1-16:0, 2-16:1) | mitochondrial membrane | 2.3.1.23 | TAZ1 | -
r_2749: MLCL (1-18:0, 2-16:1, 4-16:1):PC (1-16:1, 2-16:1) acyltransferase, mitochondrial membrane | monolysocardiolipin (1-18:0, 2-16:1, 4-16:1) + phosphatidylcholine (1-16:1, 2-16:1) => cardiolipin (1-18:0, 2-16:1, 3-16:1, 4-16:1) + 1-acylglycerophosphocholine (16:1) | mitochondrial membrane | 2.3.1.23 | TAZ1 | -
r_2749_REV: MLCL (1-18:0, 2-16:1, 4-16:1):PC (1-16:1, 2-16:1) acyltransferase, mitochondrial membrane (reversible) | cardiolipin (1-18:0, 2-16:1, 3-16:1, 4-16:1) + 1-acylglycerophosphocholine (16:1) => monolysocardiolipin (1-18:0, 2-16:1, 4-16:1) + phosphatidylcholine (1-16:1, 2-16:1) | mitochondrial membrane | 2.3.1.23 | TAZ1 | -
r_2750: MLCL (1-18:0, 2-16:1, 4-16:1):PC (1-18:0, 2-16:1) acyltransferase, mitochondrial membrane | monolysocardiolipin (1-18:0, 2-16:1, 4-16:1) + phosphatidylcholine (1-18:0, 2-16:1) => cardiolipin (1-18:0, 2-16:1, 3-16:1, 4-16:1) + 1-acylglycerophosphocholine (18:0) | mitochondrial membrane | 2.3.1.23 | TAZ1 | -
r_2750_REV: MLCL (1-18:0, 2-16:1, 4-16:1):PC (1-18:0, 2-16:1) acyltransferase, mitochondrial membrane (reversible) | cardiolipin (1-18:0, 2-16:1, 3-16:1, 4-16:1) + 1-acylglycerophosphocholine (18:0) => monolysocardiolipin (1-18:0, 2-16:1, 4-16:1) + phosphatidylcholine (1-18:0, 2-16:1) | mitochondrial membrane | 2.3.1.23 | TAZ1 | -
r_2751: MLCL (1-18:0, 2-16:1, 4-16:1):PC (1-18:1, 2-16:1) acyltransferase, mitochondrial membrane | monolysocardiolipin (1-18:0, 2-16:1, 4-16:1) + phosphatidylcholine (1-18:1, 2-16:1) => cardiolipin (1-18:0, 2-16:1, 3-16:1, 4-16:1) + 1-acylglycerophosphocholine (18:1) | mitochondrial membrane | 2.3.1.23 | TAZ1 | -
r_2751_REV: MLCL (1-18:0, 2-16:1, 4-16:1):PC (1-18:1, 2-16:1) acyltransferase, mitochondrial membrane (reversible) | cardiolipin (1-18:0, 2-16:1, 3-16:1, 4-16:1) + 1-acylglycerophosphocholine (18:1) => monolysocardiolipin (1-18:0, 2-16:1, 4-16:1) + phosphatidylcholine (1-18:1, 2-16:1) | mitochondrial membrane | 2.3.1.23 | TAZ1 | -
r_2752: MLCL (1-18:0, 2-16:1, 4-16:1):PC (1-16:0, 2-18:1) acyltransferase, mitochondrial membrane | monolysocardiolipin (1-18:0, 2-16:1, 4-16:1) + phosphatidylcholine (1-16:0, 2-18:1) => cardiolipin (1-18:0, 2-16:1, 3-18:1, 4-16:1) + 1-acylglycerophosphocholine (16:0) | mitochondrial membrane | 2.3.1.23 | TAZ1 | -
r_2753_REV: MLCL (1-18:0, 2-16:1, 4-16:1):PC (1-16:1, 2-18:1) acyltransferase, mitochondrial membrane (reversible) | cardiolipin (1-18:0, 2-16:1, 3-18:1, 4-16:1) + 1-acylglycerophosphocholine (16:1) => monolysocardiolipin (1-18:0, 2-16:1, 4-16:1) + phosphatidylcholine (1-16:1, 2-18:1) | mitochondrial membrane | 2.3.1.23 | TAZ1 | -
r_2753: MLCL (1-18:0, 2-16:1, 4-16:1):PC (1-16:1, 2-18:1) acyltransferase, mitochondrial membrane | monolysocardiolipin (1-18:0, 2-16:1, 4-16:1) + phosphatidylcholine (1-16:1, 2-18:1) => cardiolipin (1-18:0, 2-16:1, 3-18:1, 4-16:1) + 1-acylglycerophosphocholine (16:1) | mitochondrial membrane | 2.3.1.23 | TAZ1 | -
r_2754_REV: MLCL (1-18:0, 2-16:1, 4-16:1):PC (1-18:0, 2-18:1) acyltransferase, mitochondrial membrane (reversible) | cardiolipin (1-18:0, 2-16:1, 3-18:1, 4-16:1) + 1-acylglycerophosphocholine (18:0) => monolysocardiolipin (1-18:0, 2-16:1, 4-16:1) + phosphatidylcholine (1-18:0, 2-18:1) | mitochondrial membrane | 2.3.1.23 | TAZ1 | -
r_2755: MLCL (1-18:0, 2-16:1, 4-16:1):PC (1-18:1, 2-18:1) acyltransferase, mitochondrial membrane | monolysocardiolipin (1-18:0, 2-16:1, 4-16:1) + phosphatidylcholine (1-18:1, 2-18:1) => cardiolipin (1-18:0, 2-16:1, 3-18:1, 4-16:1) + 1-acylglycerophosphocholine (18:1) | mitochondrial membrane | 2.3.1.23 | TAZ1 | -
r_2755_REV: MLCL (1-18:0, 2-16:1, 4-16:1):PC (1-18:1, 2-18:1) acyltransferase, mitochondrial membrane (reversible) | cardiolipin (1-18:0, 2-16:1, 3-18:1, 4-16:1) + 1-acylglycerophosphocholine (18:1) => monolysocardiolipin (1-18:0, 2-16:1, 4-16:1) + phosphatidylcholine (1-18:1, 2-18:1) | mitochondrial membrane | 2.3.1.23 | TAZ1 | -
r_2747: MLCL (1-16:1, 2-16:1, 4-18:1):PC (1-18:1, 2-18:1) acyltransferase, mitochondrial membrane | monolysocardiolipin (1-16:1, 2-16:1, 4-18:1) + phosphatidylcholine (1-18:1, 2-18:1) => 1-acylglycerophosphocholine (18:1) + cardiolipin (1-16:1, 2-16:1, 3-18:1, 4-18:1) | mitochondrial membrane | 2.3.1.23 | TAZ1 | -
r_2747_REV: MLCL (1-16:1, 2-16:1, 4-18:1):PC (1-18:1, 2-18:1) acyltransferase, mitochondrial membrane (reversible) | 1-acylglycerophosphocholine (18:1) + cardiolipin (1-16:1, 2-16:1, 3-18:1, 4-18:1) => monolysocardiolipin (1-16:1, 2-16:1, 4-18:1) + phosphatidylcholine (1-18:1, 2-18:1) | mitochondrial membrane | 2.3.1.23 | TAZ1 | -
r_2745: MLCL (1-16:1, 2-16:1, 4-18:1):PC (1-16:1, 2-18:1) acyltransferase, mitochondrial membrane | monolysocardiolipin (1-16:1, 2-16:1, 4-18:1) + phosphatidylcholine (1-16:1, 2-18:1) => 1-acylglycerophosphocholine (16:1) + cardiolipin (1-16:1, 2-16:1, 3-18:1, 4-18:1) | mitochondrial membrane | 2.3.1.23 | TAZ1 | -
r_2729_REV: MLCL (1-16:0, 2-16:1, 4-18:1):PC (1-16:1, 2-18:1) acyltransferase, mitochondrial membrane (reversible) | 1-acylglycerophosphocholine (16:1) + cardiolipin (1-16:0, 2-16:1, 3-18:1, 4-18:1) => monolysocardiolipin (1-16:0, 2-16:1, 4-18:1) + phosphatidylcholine (1-16:1, 2-18:1) | mitochondrial membrane | 2.3.1.23 | TAZ1 | -
r_2761: MLCL (1-18:0, 2-16:1, 4-18:1):PC (1-16:1, 2-18:1) acyltransferase, mitochondrial membrane | monolysocardiolipin (1-18:0, 2-16:1, 4-18:1) + phosphatidylcholine (1-16:1, 2-18:1) => 1-acylglycerophosphocholine (16:1) + cardiolipin (1-18:0, 2-16:1, 3-18:1, 4-18:1) | mitochondrial membrane | 2.3.1.23 | TAZ1 | -
r_2745_REV: MLCL (1-16:1, 2-16:1, 4-18:1):PC (1-16:1, 2-18:1) acyltransferase, mitochondrial membrane (reversible) | 1-acylglycerophosphocholine (16:1) + cardiolipin (1-16:1, 2-16:1, 3-18:1, 4-18:1) => monolysocardiolipin (1-16:1, 2-16:1, 4-18:1) + phosphatidylcholine (1-16:1, 2-18:1) | mitochondrial membrane | 2.3.1.23 | TAZ1 | -
r_2777: MLCL (1-18:1, 2-16:1, 4-18:1):PC (1-16:1, 2-18:1) acyltransferase, mitochondrial membrane | monolysocardiolipin (1-18:1, 2-16:1, 4-18:1) + phosphatidylcholine (1-16:1, 2-18:1) => 1-acylglycerophosphocholine (16:1) + cardiolipin (1-18:1, 2-16:1, 3-18:1, 4-18:1) | mitochondrial membrane | 2.3.1.23 | TAZ1 | -
r_2757_REV: MLCL (1-18:0, 2-16:1, 4-18:1):PC (1-16:1, 2-16:1) acyltransferase, mitochondrial membrane (reversible) | cardiolipin (1-18:0, 2-16:1, 3-16:1, 4-18:1) + 1-acylglycerophosphocholine (16:1) => monolysocardiolipin (1-18:0, 2-16:1, 4-18:1) + phosphatidylcholine (1-16:1, 2-16:1) | mitochondrial membrane | 2.3.1.23 | TAZ1 | -
r_2756: MLCL (1-18:0, 2-16:1, 4-18:1):PC (1-16:0, 2-16:1) acyltransferase, mitochondrial membrane | monolysocardiolipin (1-18:0, 2-16:1, 4-18:1) + phosphatidylcholine (1-16:0, 2-16:1) => cardiolipin (1-18:0, 2-16:1, 3-16:1, 4-18:1) + 1-acylglycerophosphocholine (16:0) | mitochondrial membrane | 2.3.1.23 | TAZ1 | -
r_2595: CL (1-18:0, 2-16:1, 3-16:1, 4-18:1) phospholipase (1-position), mitochondrial membrane | H2O + cardiolipin (1-18:0, 2-16:1, 3-16:1, 4-18:1) => H+ + monolysocardiolipin (2-16:1, 3-16:1, 4-18:1) + stearate | mitochondrial membrane | 3.5.1.- | CLD1 | -
r_2756_REV: MLCL (1-18:0, 2-16:1, 4-18:1):PC (1-16:0, 2-16:1) acyltransferase, mitochondrial membrane (reversible) | cardiolipin (1-18:0, 2-16:1, 3-16:1, 4-18:1) + 1-acylglycerophosphocholine (16:0) => monolysocardiolipin (1-18:0, 2-16:1, 4-18:1) + phosphatidylcholine (1-16:0, 2-16:1) | mitochondrial membrane | 2.3.1.23 | TAZ1 | -